AGORA2 Salmonella enterica subsp enterica serovar Newport str CVM 19593: Thiamine metabolism
Organism: Salmonella enterica subsp enterica serovar Newport str CVM 19593
15 reactions and 22 genes.

1. 4-amino-5-hydroxymethyl-2-methylpyrimidine synthetase
   5-amino-1-(5-phospho-D-ribosyl)imidazole + H2O => 4-Amino-5-hydroxymethyl-2-methylpyrimidine + glycolaldehyde + 0.5 O2 + phosphate  (cytosol)
   Genes: SEEN593_RS33570

2. hydroxymethylpyrimidine kinase (ATP), EC 2.7.1.49
   4-Amino-5-hydroxymethyl-2-methylpyrimidine + ATP => 4-Amino-2-methyl-5-phosphomethylpyrimidine + ADP + H+  (cytosol)
   Genes: SEEN593_RS40400

3. phosphomethylpyrimidine kinase, EC 2.7.4.7
   4-Amino-2-methyl-5-phosphomethylpyrimidine + ATP => 2-Methyl-4-amino-5-hydroxymethylpyrimidine diphosphate + ADP  (cytosol)
   Genes: 858311.3.3595_18.peg

4. thiamine-phosphate diphosphorylase, EC 2.5.1.3
   2-Methyl-4-amino-5-hydroxymethylpyrimidine diphosphate + 4-Methyl-5-(2-phosphoethyl)-thiazole + H+ => Diphosphate + Thiamin monophosphate  (cytosol)
   Genes: SEEN593_RS33565

5. Thiamin Phosphatase, EC 3.1.3.1, 3.1.3.100, 3.1.3.2
   H2O + Thiamin monophosphate => phosphate + Thiamin  (cytosol)
   Genes: WP_000840121.1

6. thiamine kinase, EC 2.7.1.89
   ATP + Thiamin => ADP + H+ + Thiamin monophosphate  (cytosol)
   Genes: SEEN593_RS39290 or WP_001257323.1

7. thiamine-phosphate kinase, EC 2.7.4.16
   ATP + Thiamin monophosphate => ADP + Thiamine diphosphate  (cytosol)
   Genes: WP_000752137.1 or SEEN593_RS28390

8. Thiamine-phosphate diphosphorylase
   2-Methyl-4-amino-5-hydroxymethylpyrimidine diphosphate + 4-Methyl-5-[2-(phosphonooxy)ethyl]-1,3-thiazole-2-carboxylate + 2 H+ <=> CO2 + Diphosphate + Thiamin monophosphate  (cytosol)
   Genes: 858311.3.2152_5.peg

9. thiaminase, EC 3.5.99.2
   H2O + Thiamin => 4-Amino-5-hydroxymethyl-2-methylpyrimidine + 4-Methyl-5-(2-hydroxyethyl)-thiazole + H+  (cytosol)
   Genes: WP_001237059.1 or SEEN593_RS40795

10. hydroxyethylthiazole kinase, EC 2.7.1.50
   4-Methyl-5-(2-hydroxyethyl)-thiazole + ATP => 4-Methyl-5-(2-phosphoethyl)-thiazole + ADP + H+  (cytosol)
   Genes: SEEN593_RS40405 or WP_001182158.1

11. 4-amino-2-methyl-5-phosphomethylpyrimidine synthetase
   5-amino-1-(5-phospho-D-ribosyl)imidazole + H2O + NAD+ => 4-Amino-2-methyl-5-phosphomethylpyrimidine + 2 Formate + 3 H+ + NADH  (cytosol)

12. 4-amino-2-methyl-5-phosphomethylpyrimidine synthetase
   5-amino-1-(5-phospho-D-ribosyl)imidazole + S-Adenosyl-L-methionine => 4-Amino-2-methyl-5-phosphomethylpyrimidine + carbon monoxide + 5-Deoxyadenosine + Formate + 2 H+ + L-methionine  (cytosol)
   Genes: 858311.3.2153_16.peg

13. tRNA uracil 4-sulfurtransferase
   Adenylyl-[ThiS protein] + S-sulfanylcysteine-[IscS protein] + NADPH <=> AMP + HS-[IscS protein] + NADP+ + Thiocarboxy-[ThiS protein]  (cytosol)
   Genes: 858311.3.1066_21.peg

14. Thiazole synthase
   1-deoxy-D-xylulose 5-phosphate + Iminoglycine + Thiocarboxy-[ThiS protein] <=> 2-[(2R,5Z)-2-Carboxy-4-methylthiazol-5(2H)-ylidene]ethyl phosphate + 2 H2O + H+ + [ThiS protein]  (cytosol)
   Genes: 858311.3.2149.peg

15. thiazole phosphate synthesis
   ATP + L-cysteine + 1-deoxy-D-xylulose 5-phosphate + L-tyrosine => 4-Hydroxy-benzyl alcohol + 4-Methyl-5-(2-phosphoethyl)-thiazole + L-alanine + AMP + CO2 + H2O + H+ + Diphosphate  (cytosol)
   Genes: WP_000143859.1 and unknown genes and SEEN593_RS33560 and (WP_001166841.1 or SEEN593_RS33555) and SEEN593_RS33550